AGORA2 Streptococcus mutans 11SSST2: Pyrimidine synthesis
Organism: Streptococcus mutans 11SSST2
23 reactions and 30 genes.

1. Carbamoyl-Phosphate Synthase (Glutamine-Hydrolysing) (CBPS), EC 6.3.5.5
   2 ATP + L-glutamine + H2O + Bicarbonate => 2 ADP + Carbamoyl phosphate + L-glutamate + 2 H+ + phosphate  (cytosol)
   Genes: SMU33_RS03120 and (SMU33_RS03125 or WP_002267234.1)

2. aspartate carbamoyltransferase (ASPCT), EC 2.1.3.2
   L-aspartate + Carbamoyl phosphate => N-Carbamoyl-L-aspartate + H+ + phosphate  (cytosol)
   Genes: (WP_002271922.1 or SMU33_RS03130) or (ptcA [WP_002282737.1] or SMU33_RS03480)

3. Dihydroorotase (DHORTS), EC 3.5.2.3
   (S)-dihydroorotate + H2O <=> N-Carbamoyl-L-aspartate + H+  (cytosol)
   Genes: SMU33_RS02590 or WP_002272585.1

4. CTP Synthase (Glutamine) (CTPS2), EC 6.3.4.2
   ATP + L-glutamine + H2O + UTP => ADP + CTP + L-glutamate + 2 H+ + phosphate  (cytosol)
   Genes: SMU33_RS06155 or (SMU33_RS08225 or WP_002274725.1)

5. dihydoorotic acid dehydrogenase (quinone8) (DHORD2), EC 1.3.5.2
   (S)-dihydroorotate + Ubiquinone-8 => Orotate + Ubiquinol-8  (cytosol)
   Genes: (SMU33_RS07885 and (SMU33_RS07880 or SMU33_RS04645)) or WP_002267461.1

6. Orotidine-5-phosphate pyrophosphate phosphoribosyltransferase (OROTPT), EC 2.4.2.10
   Orotate + 5-Phospho-alpha-D-ribose 1-diphosphate => Orotidine 5-phosphate + Diphosphate  (cytosol)
   Genes: (WP_002265562.1 or SMU33_RS07870) or (purF [WP_002263130.1] or SMU33_RS01600)

7. Orotidine-5-Phosphate Decarboxylase (OMPDC), EC 4.1.1.23
   H+ + Orotidine 5-phosphate => CO2 + UMP  (cytosol)
   Genes: WP_002274763.1 or SMU33_RS07875

8. dihydroorotic acid (menaquinone-8) (DHORD5), EC 1.3.5.2
   (S)-dihydroorotate + Menaquinone 8 => Menaquinol 8 + Orotate  (cytosol)
   Genes: (SMU33_RS07885 and (SMU33_RS04645 or SMU33_RS07880)) or WP_002267461.1

9. Uridine Kinase (ATP:Uridine) (URIK1), EC 2.7.1.213, 2.7.1.48
   ATP + Uridine => ADP + H+ + UMP  (cytosol)
   Genes: SMU33_RS00750 or WP_002262709.1

10. cytidine kinase (dCTP:Cytidine) (URIK10), EC 2.7.1.48
   Cytidine + dCTP => CMP + dCDP + H+  (cytosol)
   Genes: SMU33_RS00750

11. cytidine kinase (dUTP:Cytidine) (URIK11), EC 2.7.1.48
   Cytidine + dUTP => CMP + dUDP + H+  (cytosol)
   Genes: SMU33_RS00750

12. cytidine kinase (dATP:Cytidine) (URIK12), EC 2.7.1.48
   Cytidine + dATP => CMP + dADP + H+  (cytosol)
   Genes: SMU33_RS00750

13. cytidine kinase (dGTP:Cytidine) (URIK13), EC 2.7.1.48
   Cytidine + dGTP => CMP + dGDP + H+  (cytosol)
   Genes: SMU33_RS00750

14. cytidine kinase (dTTP:Cytidine) (URIK14), EC 2.7.1.48
   Cytidine + dTTP => CMP + dTDP + H+  (cytosol)
   Genes: SMU33_RS00750

15. uridine kinase (GTP:Uridine) (URIK2), EC 2.7.1.48
   GTP + Uridine => GDP + H+ + UMP  (cytosol)
   Genes: SMU33_RS00750 or WP_002262709.1

16. uridine kinase (ITP:Uridine) (URIK3), EC 2.7.1.48
   ITP(3-) + Uridine => H+ + IDP(3-) + UMP  (cytosol)
   Genes: SMU33_RS00750 or WP_002262709.1

17. uridine kinase (UTP:Uridine) (URIK4), EC 2.7.1.48
   Uridine + UTP => H+ + UDP + UMP  (cytosol)
   Genes: SMU33_RS00750

18. uridine kinase (dCTP:Uridine) (URIK5), EC 2.7.1.48
   dCTP + Uridine => dCDP + H+ + UMP  (cytosol)
   Genes: SMU33_RS00750

19. uridine kinase (dUTP:Uridine) (URIK6), EC 2.7.1.48
   dUTP + Uridine => dUDP + H+ + UMP  (cytosol)
   Genes: SMU33_RS00750

20. uridine kinase (dATP:Uridine) (URIK7), EC 2.7.1.48
   dATP + Uridine => dADP + H+ + UMP  (cytosol)
   Genes: SMU33_RS00750

21. uridine kinase (dGTP:Uridine) (URIK8), EC 2.7.1.48
   dGTP + Uridine => dGDP + H+ + UMP  (cytosol)
   Genes: SMU33_RS00750

22. uridine kinase (dTTP:Uridine) (URIK9), EC 2.7.1.48
   dTTP + Uridine => dTDP + H+ + UMP  (cytosol)
   Genes: SMU33_RS00750

23. yUMP synthetase (YUMPS), EC 4.2.1.70
   alpha-D-Ribose 5-phosphate + uracil <=> H2O + Pseudouridine 5-phosphate  (cytosol)
   Genes: (SMU33_RS03950 and SMU33_RS06200) or (SMU33_RS03150 and unknown genes and (WP_002274798.1 or SMU33_RS07355) and SMU33_RS03580)